Pathway: Teichoic acid biosynthesis - Prosthecochloris sp. SCSIO W1103
KEGG pathway proi00552
Organism: Prosthecochloris sp. SCSIO W1103 (Prokaryotes > Bacteria > Chlorobiota > Prosthecochloris)
Derived from the reference map by orthology, which does not show that the pathway is active here.
Only part of this genome's gene assignments is listed here.
Class: Metabolism > Glycan biosynthesis and metabolism

Teichoic acids (TAs) are a class of cell surface glycopolymers found in the cell wall of Gram-positive bacteria. They are anionic polymers consisting of glycerol phosphate (GroP) or ribitol phosphate (RboP) repeat units linked by phosphodiester bonds. There are two types of teichoic acids: wall teichoic acid (WTA), which is attached to peptidoglycan by a disaccharide linkage unit, and lipoteichoic acid (LTA), which is attached to the plasma membrane by the Glc-DAG anchor. The repat units of both WTA and LTA may further be modified by glycosyl residues and/or D-alanine esters, generating structural variations.

Reactions
- di-trans,poly-cis-Undecaprenyl diphosphate => di-trans,poly-cis-Undecaprenyl phosphate. di-trans,poly-cis-Undecaprenyl diphosphate + H2O <=> di-trans,poly-cis-Undecaprenyl phosphate + Orthophosphate (R05627, EC 3.6.1.27). Catalysed by undecaprenyl-diphosphatase: uppP (OO005_03050).
